One subsystem of Path2Models BMID000000142725, a genome-scale metabolic model of Haloferax mediterranei (strain ATCC 33500 / DSM 1411 / JCM 8866 / NBRC 14739 / NCIMB 2177 / R-4): 18 reactions and 17 genes.
The model assigns no subsystems; reactions are grouped by the KEGG pathway of their KEGG reaction, so a group may be only a fragment of its pathway. Arrows are two-way because the pipeline did not curate directions.

- H(+) + L-glutamine zwitterion + ADP + phosphate ⇌ NH4(+) + ATP + L-glutamate in the intracellular. L-Glutamate:ammonia ligase (ADP-forming) (EC 6.3.1.2), encoded by glnA or glnA2 or glnA2.
- H(+) + 2-oxoglutarate + L-glutamine zwitterion + NADPH ⇌ NADP(+) + 2 L-glutamate in the intracellular. L-Glutamate:NADP+ oxidoreductase (transaminating) (EC 1.4.1.13), encoded by gltB or HFX_RS04730 or gdhB or HFX_RS07425 or HFX_RS08125 or gdhB or HFX_RS17000 or gdhB or HFX_RS05110 or HFX_RS17810.
- H(+) + NADH(2-) + 2-oxoglutarate + L-glutamine zwitterion ⇌ NAD(+) + 2 L-glutamate in the intracellular. L-glutamate:NAD+ oxidoreductase (transaminating) (EC 1.4.1.14), encoded by gltB or HFX_RS04730 or gdhB or HFX_RS07425 or HFX_RS08125 or gdhB or HFX_RS17000 or gdhB or HFX_RS05110 or HFX_RS17810.
- H2O + NAD(+) + L-glutamate ⇌ H(+) + NADH(2-) + NH4(+) + 2-oxoglutarate in the intracellular. L-glutamate:NAD+ oxidoreductase (deaminating) (EC 1.4.1.2, 1.4.1.3, 1.4.1.4), encoded by gdhB or HFX_RS07425 or gdhB or gdhB or gltB or HFX_RS04730 or HFX_RS08125 or HFX_RS17000.
- H2O + NADP(+) + L-glutamate ⇌ H(+) + NH4(+) + 2-oxoglutarate + NADPH in the intracellular. L-Glutamate:NADP+ oxidoreductase (deaminating) (EC 1.4.1.13, 1.4.1.2, 1.4.1.3, 1.4.1.4), encoded by gdhB or HFX_RS07425 or gdhB or gdhB or gltB or HFX_RS04730 or HFX_RS08125 or HFX_RS17000.
- H2O + dinitrogen oxide ⇌ NH4(+) + nitric oxide in the intracellular. R09809 (EC 1.7.1.14), encoded by HFX_RS12565.
- H2O + nitric oxide + ferricytochrome c ⇌ H(+) + nitrite + ferrocytochrome c in the intracellular. nitric-oxide:ferricytochrome-c oxidoreductase (EC 1.7.2.1), encoded by nirK.
- H2O + 2 ferricytochrome c + dinitrogen ⇌ 2 H(+) + 2 ferrocytochrome c + dinitrogen oxide in the intracellular. nitrogen:ferricytochrome-c oxidoreductase (N2O-forming) (EC 1.7.2.4), encoded by nosZ.
- H2O + 2 ferricytochrome c + dinitrogen oxide ⇌ 2 H(+) + 2 nitric oxide + 2 ferrocytochrome c in the intracellular. nitrous-oxide:ferricytochrome-c oxidoreductase (EC 1.7.2.5), encoded by HFX_RS12565.
- H2O + nitric oxide + an oxidized azurin ⇌ H(+) + nitrite + a reduced azurin in the intracellular. nitric-oxide:oxidized azurin oxidoreductase (EC 1.7.2.1), encoded by nirK.
- nitrite + H2O + an oxidized electron acceptor ⇌ nitrate + AH2 in the intracellular. nitrite:acceptor oxidoreductase (EC 1.7.99.4), encoded by nasA or narH or narG.
- nitrite + 2 oxidized ferredoxin + H2O ⇌ 2 reduced ferredoxin + nitrate in the intracellular. nitrite:ferredoxin oxidoreductase (EC 1.7.7.2), encoded by nasA or narH or narG.
- H(+) + NADH(2-) + nitrate ⇌ nitrite + H2O + NAD(+) in the intracellular. nitrite:NAD+ oxidoreductase (EC 1.17.3.2, 1.7.1.1, 1.7.1.2), encoded by nasA or narH or narG.
- H2O + dinitrogen oxide + NAD(+) ⇌ H(+) + NADH(2-) + 2 nitric oxide in the intracellular. nitrous-oxide:NAD+ oxidoreductase (EC 1.7.1.14, 1.7.2.5, 1.7.99.7), encoded by HFX_RS12565.
- H2O + NADP(+) + dinitrogen oxide ⇌ H(+) + 2 nitric oxide + NADPH in the intracellular. nitrous-oxide:NADP+ oxidoreductase (EC 1.7.1.14, 1.7.2.5), encoded by HFX_RS12565.
- dinitrogen oxide + dinitrogen ⇌ hydrogen azide + nitric oxide in the intracellular. R09808 (EC 1.7.1.14), encoded by HFX_RS12565.
- H(+) + nitrate + NADPH ⇌ nitrite + H2O + NADP(+) in the intracellular. nitrite:NADP+ oxidoreductase (EC 1.7.1.1, 1.7.1.2, 1.7.1.3), encoded by nasA or narH or narG.
- H(+) + bicarbonate ⇌ CO(2) + H2O in the intracellular. carbonate hydro-lyase (carbon-dioxide-forming) (EC 1.6.5.4, 4.2.1.1), encoded by HFX_RS04620.

Subsystem: Nitrogen metabolism